Pyruvate metabolism in an organism or community that the file does not name
Subsystem of bin53.mdl (vicru93/Community-scale-metabolic-modelling-in-AD), a genome-scale metabolic model of an organism or community that the file does not name. It holds 6 reactions and 19 genes.
The model file names no subsystems; reactions are grouped by the subsystem or pathway that their identifiers have in BiGG, VMH, KEGG or MetaCyc, so a group may be only a fragment of its pathway.

1. oxaloacetate carboxy-lyase (pyruvate-forming) (rxn00162_c0), EC 4.1.1.112, 1.1.1.40, 1.1.1.38, 4.1.1.3
   Oxaloacetate + H+ => CO2 + Pyruvate  (cytosol)
   Genes: bin53.fa_assembly.RAST.CDS.1502 and bin53.fa_assembly.RAST.CDS.1503

2. ATP:pyruvate,phosphate phosphotransferase (rxn00151_c0), EC 2.7.9.1
   ATP + Phosphate + Pyruvate => PPi + AMP + Phosphoenolpyruvate + 2 H+  (cytosol)
   Genes: bin53.fa_assembly.RAST.CDS.201_mRNA and bin53.fa_assembly.RAST.CDS.201

3. Acetyl-CoA:formate C-acetyltransferase (rxn00157_c0), EC 2.3.1.54
   CoA + Pyruvate => Acetyl-CoA + Formate  (cytosol)
   Genes: bin53.fa_assembly.RAST.CDS.914 and bin53.fa_assembly.RAST.CDS.1533_mRNA and bin53.fa_assembly.RAST.CDS.1783 and bin53.fa_assembly.RAST.CDS.1533 and bin53.fa_assembly.RAST.CDS.914_mRNA and bin53.fa_assembly.RAST.CDS.918 and bin53.fa_assembly.RAST.CDS.918_mRNA and bin53.fa_assembly.RAST.CDS.1783_mRNA

4. (R)-Lactaldehyde:NAD+ oxidoreductase (rxn01831_c0), EC 1.1.1.79, 1.1.1.21, 1.1.1.78
   NAD + D-Lactaldehyde <=> NADH + H+ + 2-Oxopropanal  (cytosol)
   Genes: bin53.fa_assembly.RAST.CDS.1842 or bin53.fa_assembly.RAST.CDS.1842

5. (R)-S-Lactoylglutathione methylglyoxal-lyase (isomerizing) (rxn01834_c0), EC 4.4.1.5
   (R)-S-Lactoylglutathione <=> GSH + 2-Oxopropanal  (cytosol)
   Genes: bin53.fa_assembly.RAST.CDS.401_mRNA and bin53.fa_assembly.RAST.CDS.401 and bin53.fa_assembly.RAST.CDS.1576_mRNA and bin53.fa_assembly.RAST.CDS.1576

6. (S)-Malate:NADP+ oxidoreductase(oxaloacetate-decarboxylating) (rxn00161_c0), EC 1.1.1.40
   NADP + L-Malate => NADPH + CO2 + Pyruvate  (cytosol)
   Genes: bin53.fa_assembly.RAST.CDS.1418_mRNA and bin53.fa_assembly.RAST.CDS.1418

Genes: bin53.fa_assembly.RAST.CDS.1502, bin53.fa_assembly.RAST.CDS.1503, bin53.fa_assembly.RAST.CDS.1842, bin53.fa_assembly.RAST.CDS.201_mRNA, bin53.fa_assembly.RAST.CDS.201, bin53.fa_assembly.RAST.CDS.1418_mRNA, bin53.fa_assembly.RAST.CDS.1418, bin53.fa_assembly.RAST.CDS.914, bin53.fa_assembly.RAST.CDS.1533_mRNA, bin53.fa_assembly.RAST.CDS.1783, bin53.fa_assembly.RAST.CDS.1533, bin53.fa_assembly.RAST.CDS.914_mRNA, bin53.fa_assembly.RAST.CDS.918, bin53.fa_assembly.RAST.CDS.918_mRNA, bin53.fa_assembly.RAST.CDS.1783_mRNA, bin53.fa_assembly.RAST.CDS.401_mRNA, bin53.fa_assembly.RAST.CDS.401, bin53.fa_assembly.RAST.CDS.1576_mRNA, bin53.fa_assembly.RAST.CDS.1576